Pathway: Pyruvate metabolism - Brucella suis ZW046
KEGG pathway bsg00620
Organism: Brucella suis ZW046 (Prokaryotes > Bacteria > Alphaproteobacteria > Brucella)
Projected from a reference pathway through KEGG orthologs, so not all of it need apply to this organism.
Class: Metabolism > Carbohydrate metabolism

Pyruvate oxidation, pyruvate => acetyl-CoA (module M00307, complete in this genome):
Step 1: Pyruvate + Thiamin diphosphate => 2-(alpha-Hydroxyethyl)thiamine diphosphate. Pyruvate + Thiamin diphosphate <=> 2-(alpha-Hydroxyethyl)thiamine diphosphate + CO2 (R00014, EC 1.2.4.1). Catalysed by pyruvate dehydrogenase E1 component subunit alpha: IY72_05355; pyruvate dehydrogenase E1 component subunit beta: IY72_05350.
Step 2: 2-(alpha-Hydroxyethyl)thiamine diphosphate + Enzyme N6-(lipoyl)lysine <=> [Dihydrolipoyllysine-residue acetyltransferase] S-acetyldihydrolipoyllysine + Thiamin diphosphate (R03270, EC 1.2.4.1). Catalysed by pyruvate dehydrogenase E1 component subunit alpha: IY72_05355; pyruvate dehydrogenase E1 component subunit beta: IY72_05350.
Step 3: [Dihydrolipoyllysine-residue acetyltransferase] S-acetyldihydrolipoyllysine <=> Acetyl-CoA + Enzyme N6-(dihydrolipoyl)lysine. Acetyl-CoA + Enzyme N6-(dihydrolipoyl)lysine <=> CoA + [Dihydrolipoyllysine-residue acetyltransferase] S-acetyldihydrolipoyllysine (R02569, EC 2.3.1.12). Catalysed by pyruvate dehydrogenase E2 component (dihydrolipoyllysine-residue acetyltransferase): IY72_05345, IY72_17190.
  Alternative to steps 1-3: Pyruvate => Acetyl-CoA. Pyruvate + CoA + NAD+ <=> Acetyl-CoA + CO2 + NADH + H+ (R00209, EC 1.2.1.104). Catalysed by pyruvate dehydrogenase E1 component subunit alpha: IY72_05355; pyruvate dehydrogenase E1 component subunit beta: IY72_05350; dihydrolipoyl dehydrogenase: IY72_05340, IY72_09155, IY72_13225; pyruvate dehydrogenase E2 component (dihydrolipoyllysine-residue acetyltransferase): IY72_05345, IY72_17190.
Step 4: Enzyme N6-(dihydrolipoyl)lysine <=> Enzyme N6-(lipoyl)lysine. Enzyme N6-(dihydrolipoyl)lysine + NAD+ <=> Enzyme N6-(lipoyl)lysine + NADH + H+ (R07618, EC 1.8.1.4). Catalysed by dihydrolipoyl dehydrogenase: IY72_05340, IY72_09155, IY72_13225.

CAM (Crassulacean acid metabolism), light (module M00169, complete in this genome):
Step 1: (S)-Malate <=> Pyruvate + CO2. (S)-Malate + NADP+ <=> Pyruvate + CO2 + NADPH + H+ (R00216, EC 1.1.1.40). Catalysed by malate dehydrogenase (oxaloacetate-decarboxylating)(NADP+): IY72_04795, IY72_00590, IY72_00585.
Step 2: Pyruvate <=> Phosphoenolpyruvate. ATP + Pyruvate + Orthophosphate <=> AMP + Phosphoenolpyruvate + Diphosphate (R00206, EC 2.7.9.1). Catalysed by pyruvate, orthophosphate dikinase: IY72_02270.

Further reactions:
  Acetyl phosphate <=> Acetate. ATP + Acetate <=> ADP + Acetyl phosphate (R00315, EC 2.7.2.1). Catalysed by acetate kinase: IY72_12540.
  Oxaloacetate <=> (S)-Malate. (S)-Malate + NAD+ <=> Oxaloacetate + NADH + H+ (R00342, EC 1.1.1.37). Catalysed by malate dehydrogenase: IY72_09195.
  Phosphoenolpyruvate => Pyruvate. ATP + Pyruvate <=> ADP + Phosphoenolpyruvate (R00200, EC 2.7.1.40). Catalysed by pyruvate kinase: IY72_14010, IY72_08370.
  Acetate <=> Acetyl adenylate. ATP + Acetate <=> Diphosphate + Acetyl adenylate (R00316, EC 6.2.1.1). Catalysed by acetyl-CoA synthetase: IY72_12875, IY72_08640, IY72_14285.
  Acetyl adenylate <=> Acetyl-CoA. Acetyl adenylate + CoA <=> AMP + Acetyl-CoA (R00236, EC 6.2.1.1). Catalysed by acetyl-CoA synthetase: IY72_12875, IY72_08640, IY72_14285.
  Acetyl-CoA => Acetoacetyl-CoA. 2 Acetyl-CoA <=> CoA + Acetoacetyl-CoA (R00238, EC 2.3.1.9). Catalysed by acetyl-CoA C-acetyltransferase: IY72_14935, IY72_14095, IY72_12865, IY72_08455.
  Acetyl-CoA => (S)-Malate. (S)-Malate + CoA <=> Acetyl-CoA + H2O + Glyoxylate (R00472, EC 2.3.3.9). Catalysed by malate synthase: IY72_07900.
  Pyruvate => Oxaloacetate. ATP + Pyruvate + HCO3- <=> ADP + Orthophosphate + Oxaloacetate (R00344, EC 6.4.1.1). Catalysed by pyruvate carboxylase: IY72_14145, IY72_08505.
  Acetate <=> Acetyl-CoA. Succinyl-CoA + Acetate <=> Acetyl-CoA + Succinate (R10343, EC 2.8.3.18). Catalysed by succinyl-CoA:acetate CoA-transferase: IY72_04995.
  Acetyl-CoA => Malonyl-CoA. ATP + Acetyl-CoA + HCO3- <=> ADP + Orthophosphate + Malonyl-CoA (R00742, EC 6.4.1.2). Catalysed by acetyl-CoA carboxylase, biotin carboxylase subunit: IY72_04250, IY72_12090; acetyl-CoA carboxylase carboxyl transferase subunit alpha: IY72_10005; acetyl-CoA carboxylase carboxyl transferase subunit beta: IY72_10360; acetyl-CoA carboxylase biotin carboxyl carrier protein: IY72_04255, IY72_12085.
  Acetyl-CoA <=> Acetate. Acetyl-CoA + Propanoate <=> Acetate + Propanoyl-CoA (R00928, EC 2.8.3.1). Catalysed by propionate CoA-transferase: IY72_10080.
  Acetyl-CoA => alpha-Isopropylmalate. alpha-Isopropylmalate + CoA <=> Acetyl-CoA + 3-Methyl-2-oxobutanoic acid + H2O (R01213, EC 2.3.3.13). Catalysed by 2-isopropylmalate synthase: IY72_03160, IY72_07425.
  (R)-Lactate => Pyruvate. (R)-Lactate + 2 Ferricytochrome c <=> Pyruvate + 2 Ferrocytochrome c + 2 H+ (R00197, EC 1.1.2.4). Catalysed by D-lactate dehydrogenase (cytochrome): IY72_06695.
  Oxaloacetate <=> Phosphoenolpyruvate. ATP + Oxaloacetate <=> ADP + Phosphoenolpyruvate + CO2 (R00341, EC 4.1.1.49). Catalysed by phosphoenolpyruvate carboxykinase (ATP): IY72_10290.
  Phosphoenolpyruvate => Pyruvate. Nucleoside triphosphate + Pyruvate <=> NDP + Phosphoenolpyruvate (R02320, EC 2.7.1.40). Catalysed by pyruvate kinase: IY72_14010, IY72_08370.
  (S)-Malate <=> Fumarate. (S)-Malate <=> Fumarate + H2O (R01082, EC 4.2.1.2). Catalysed by fumarate hydratase, class I: IY72_04505; fumarate hydratase, class II: fumC (IY72_11575), fumC (IY72_09795).
  (S)-Lactate => Pyruvate. (S)-Lactate + 2 Ferricytochrome c <=> Pyruvate + 2 Ferrocytochrome c + 2 H+ (R00196, EC 1.1.2.3). Catalysed by L-lactate dehydrogenase (cytochrome): lldD (IY72_15535).
  Acetaldehyde <=> Acetate. Acetaldehyde + NAD+ + H2O <=> Acetate + NADH + H+ (R00710, EC 1.2.1.3). Catalysed by aldehyde dehydrogenase (NAD+): IY72_16020, IY72_13945.
  Acetaldehyde <=> Acetate. Acetaldehyde + NADP+ + H2O <=> Acetate + NADPH + H+ (R00711, EC 1.2.1.-). Catalysed by aldehyde dehydrogenase: IY72_00850.
  Ethanol <=> Acetaldehyde. Ethanol + NAD+ <=> Acetaldehyde + NADH + H+ (R00754, EC 1.1.1.1). Catalysed by alcohol dehydrogenase: IY72_14645, IY72_03980; alcohol dehydrogenase, propanol-preferring: IY72_05010, IY72_00855.
  (R)-S-Lactoylglutathione => (R)-Lactate. (R)-S-Lactoylglutathione + H2O <=> Glutathione + (R)-Lactate (R01736, EC 3.1.2.6). Catalysed by hydroxyacylglutathione hydrolase: IY72_09230, IY72_07190.
  (R)-Lactaldehyde <=> Methylglyoxal. (R)-Lactaldehyde + NAD+ <=> Methylglyoxal + NADH + H+ (R02527, EC 1.1.1.79). Catalysed by glyoxylate/hydroxypyruvate reductase: IY72_10770.
  (R)-S-Lactoylglutathione <=> Methylglyoxal. (R)-S-Lactoylglutathione <=> Glutathione + Methylglyoxal (R02530, EC 4.4.1.5). Catalysed by lactoylglutathione lyase: IY72_00150, IY72_06020.

Compounds on the reference map, across all species:
Pyruvate; Acetyl-CoA; Acetate; Oxaloacetate; Succinate; Formate; Thiamin diphosphate; Phosphoenolpyruvate; Malonyl-CoA; Acetaldehyde; Fumarate; (S)-Malate; (S)-Lactate; Acetyl phosphate; (R)-Lactate; Acetoacetyl-CoA; (S)-Lactaldehyde; Ethanol; Methylglyoxal; (R)-Lactaldehyde; (R)-2-Hydroxybutane-1,2,4-tricarboxylate; (R)-2-Ethylmalate; alpha-Isopropylmalate; Acetylenedicarboxylate; (R)-S-Lactoylglutathione; 2-Hydroxyethylenedicarboxylate; 2-(alpha-Hydroxyethyl)thiamine diphosphate; Acetyl adenylate; 2-Propylmalate; Enzyme N6-(lipoyl)lysine; Enzyme N6-(dihydrolipoyl)lysine; [Dihydrolipoyllysine-residue acetyltransferase] S-acetyldihydrolipoyllysine

Modules complete in this genome:
  Pyruvate oxidation, pyruvate => acetyl-CoA (M00307)
  CAM (Crassulacean acid metabolism), light (M00169)

Related pathways:
  Glycolysis / Gluconeogenesis; Citrate cycle (TCA cycle); Fatty acid biosynthesis; Alanine, aspartate and glutamate metabolism; Glycine, serine and threonine metabolism; Valine, leucine and isoleucine biosynthesis; Lysine biosynthesis; Glyoxylate and dicarboxylate metabolism; Propanoate metabolism; Butanoate metabolism; Nicotinate and nicotinamide metabolism
